Lactobacillus reuteri strain MD IIE-43 (Tjmoutinho/Lactobacillus): Reactions with no subsystem (part 1 of 2)
Organism: Limosilactobacillus reuteri
279 reactions and 208 genes.

1. N-Acyl-L-aspartate amidohydrolase (rxn00390_c), EC 3.5.1.15
   H2O + N-Acyl-L-aspartate <-> L-Aspartate + Carboxylic acid  (cytosol)
   Genes: 1598_._283_._peg_._1405

2. aminopeptidase (rxn12637_c), EC 3.4.13.18
   H2O + gly-asp-L <-> Glycine + L-Aspartate  (cytosol)
   Genes: 1598_._283_._peg_._1841 or 1598_._283_._peg_._1683

3. Gly-Phe aminopeptidase (rxn12846_c), EC 3.4.11.2
   H2O + Gly-Phe <-> Glycine + L-Phenylalanine  (cytosol)
   Genes: 1598_._283_._peg_._1841 or 1598_._283_._peg_._1683

4. aminopeptidase (rxn12641_c), EC 3.4.13.18
   H2O + L-alanylglycine <-> Glycine + L-Alanine  (cytosol)
   Genes: 1598_._283_._peg_._1841 or 1598_._283_._peg_._1683

5. Gly-Try aminopeptidase (rxn12847_c), EC 3.4.11.2
   H2O + Gly-Tyr <-> Glycine + L-Tyrosine  (cytosol)
   Genes: 1598_._283_._peg_._1841 or 1598_._283_._peg_._1683

6. aminopeptidase (rxn12646_c), EC 3.4.13.18
   H2O + Gly-Gln <-> Glycine + L-Glutamine  (cytosol)
   Genes: 1598_._283_._peg_._1841 or 1598_._283_._peg_._1683

7. Gly-Cys aminopeptidase (rxn12844_c), EC 3.4.11.2
   H2O + Gly-Cys <-> Glycine + L-Cysteine  (cytosol)
   Genes: 1598_._283_._peg_._1841 or 1598_._283_._peg_._1683

8. methionyl aminopeptidase (rxn12634_c)
   H2O + gly-glu-L <-> L-Glutamate + Glycine  (cytosol)
   Genes: 1598_._283_._peg_._1841 or 1598_._283_._peg_._1683

9. 10-Formyltetrahydrofolate:L-glutamate ligase (ADP-forming) (rxn01210_c), EC 6.3.2.12, 6.3.2.17
   ATP + L-Glutamate + 10-Formyltetrahydrofolate -> ADP + Phosphate + H+ + 10-Formyl-THF-L-glutamate  (cytosol)
   Genes: (1598_._283_._peg_._2015 or 1598_._283_._peg_._758) and (1598_._283_._peg_._2015 or 1598_._283_._peg_._758)

10. methionyl aminopeptidase (rxn12640_c)
   H2O + ala-L-glu-L <-> L-Glutamate + L-Alanine  (cytosol)
   Genes: 1598_._283_._peg_._1841 or 1598_._283_._peg_._1683

11. 4-Hydroxy-L-glutamate:2-oxoglutarate aminotransferase (rxn02339_c), EC 2.6.1.23
   2-Oxoglutarate + 4-Hydroxy-L-glutamate <-> L-Glutamate + 4-Hydroxy-2-oxoglutarate  (cytosol)
   Genes: 1598_._283_._peg_._1573 or 1598_._283_._peg_._1669 or 1598_._283_._peg_._1840 or 1598_._283_._peg_._339

12. ATP:L-glutamate 1-phosphotransferase (rxn00181_c), EC 2.7.2.13
   ATP + L-Glutamate + H+ <-> ADP + L-Glutamyl 1-phosphate  (cytosol)
   Genes: 1598_._283_._peg_._634

13. GramPositiveBiomass auto biomass (bio1)
   41.2914 ATP + 0.00793966 NAD + 0.00793966 NADP + 0.00793966 CoA + 0.00793966 FAD + 0.00793966 Pyridoxal phosphate + 0.00793966 S-Adenosyl-L-methionine + 0.261005 L-Glutamate + 0.00793966 Heme + 0.00793966 Mn2+ + 0.409331 Glycine + 0.00793966 Zn2+ + 0.267561 L-Alanine + 0.0424026 GTP + 0.323695 L-Lysine + 0.148326 L-Aspartate + 0.00793966 GSH + 0.00793966 Sulfate + 0.193398 L-Arginine + 0.0261242 CTP + 0.261005 L-Glutamine + 0.216753 L-Serine + 0.00793966 TPP + 0.00793966 Cu2+ + 0.113498 L-Methionine + 0.0282247 UTP + 0.00793966 Ca2+ + 0.0544956 L-Tryptophan + 0.176189 L-Phenylalanine + 41.257 H+ + 0.11104 L-Tyrosine + 0.056954 L-Cysteine + 0.00793966 Tetrahydrofolate + 0.00793966 Cl- + 0.34746 L-Leucine + 0.0164484 dATP + 0.00793966 Putrescine + 0.0819482 L-Histidine + 0.161028 L-Proline + 0.148326 L-Asparagine + 0.00793966 Co2+ + 0.307716 L-Valine + 0.186842 L-Threonine + 0.00793966 Calomide + 0.00793966 10-Formyltetrahydrofolate + 0.00793966 K+ + 0.00793966 Riboflavin + 0.0104281 dGTP + 0.00793966 Mg + 0.00793966 Spermidine + 0.270429 L-Isoleucine + 0.00793966 5-Methyltetrahydrofolate + 0.0104281 dCTP + 0.0164484 TTP + 0.00793966 Siroheme + 0.00180606 Bactoprenyl diphosphate + 0.00793966 Fe2+ + 0.00793966 fe3 + 0.00180606 tcam + 0.00793966 ACP + 0.00793966 2-Demethylmenaquinone 8 + 0.00793966 Menaquinone 8 + 0.00858713 phosphatidylethanolamine dioctadecanoyl + 0.00858713 Phosphatidylglycerol dioctadecanoyl + 0.00793966 Ubiquinone-8 + 0.00180606 Peptidoglycan polymer (n subunits) + 0.00180606 glycerol teichoic acid (n=45), linked, unsubstituted + 0.00180606 glycerol teichoic acid (n=45), linked, D-ala substituted + 0.00180606 glycerol teichoic acid (n=45), linked, glucose substituted + 0.00858713 Diisoheptadecanoylphosphatidylethanolamine + 0.00858713 Dianteisoheptadecanoylphosphatidylethanolamine + 0.00858713 Diisoheptadecanoylphosphatidylglycerol + 0.00858713 Dianteisoheptadecanoylphosphatidylglycerol + 0.00180606 Stearoyllipoteichoic acid (n=24), linked, unsubstituted + 0.00180606 Isoheptadecanoyllipoteichoic acid (n=24), linked, unsubstituted + 0.00180606 Anteisoheptadecanoyllipoteichoic acid (n=24), linked, unsubstituted + 0.00180606 Stearoyllipoteichoic acid (n=24), linked, glucose substituted + 0.00180606 Isoheptadecanoyllipoteichoic acid (n=24), linked, glucose substituted + 0.00180606 Anteisoheptadecanoyllipoteichoic acid (n=24), linked, glucose substituted + 0.00180606 Stearoyllipoteichoic acid (n=24), linked, N-acetyl-D-glucosamine + 0.00180606 Isoheptadecanoyllipoteichoic acid (n=24), linked, N-acetyl-D-glucosamine + 0.00180606 Anteisoheptadecanoyllipoteichoic acid (n=24), linked, N-acetyl-D-glucosamine + 0.00180606 Stearoyllipoteichoic acid (n=24), linked, D-alanine substituted + 0.00180606 Isoheptadecanoyllipoteichoic acid (n=24), linked, D-alanine substituted + 0.00180606 Anteisoheptadecanoyllipoteichoic acid (n=24), linked, D-alanine substituted + 0.00858713 Stearoylcardiolipin (B. subtilis) + 0.00858713 Isoheptadecanoylcardiolipin (B. subtilis) + 0.00858713 Anteisoheptadecanoylcardiolipin (B. subtilis) + Protein biosynthesis + DNA replication + RNA transcription -> 45.354 H2O + 41.257 ADP + 41.2491 Phosphate + 0.184899 PPi + 0.00793966 Dimethylbenzimidazole + 0.00793966 Cobinamide + Biomass + 0.00793966 apo-ACP + 0.00722423 Peptidoglycan polymer (n-1 subunits)  (cytosol)

14. Peptidoglycan subunit synthesis (rxn10199_c)
   Undecaprenyl-diphospho-N-acetylmuramoyl--N-acetylglucosamine-L-ala-D-glu-meso-2-6-diaminopimeloyl-D-ala-D-ala + Peptidoglycan polymer (n-1 subunits) <-> Bactoprenyl diphosphate + Peptidoglycan polymer (n subunits)  (cytosol)
   Genes: 1598_._283_._peg_._2007 or 1598_._283_._peg_._322

15. Teichoic acid (D-alanine substituted) export (rxn10196_c), EC 3.6.3.40
   Prenol-45n teichoic acid-alanine substituted + Peptidoglycan polymer (n-1 subunits) -> H+ + Undecaprenylphosphate + glycerol teichoic acid (n=45), linked, D-ala substituted  (cytosol)

16. Teichoic acid (unsubstituted) export (rxn10194_c), EC 3.6.3.40
   Prenol-45n teichoic acid + Peptidoglycan polymer (n-1 subunits) -> H+ + Undecaprenylphosphate + glycerol teichoic acid (n=45), linked, unsubstituted  (cytosol)

17. Teichoic acid (glucose substituted) export (rxn10195_c), EC 3.6.3.40
   Prenol-45n teichoic acid-glucose substituted + Peptidoglycan polymer (n-1 subunits) -> H+ + Undecaprenylphosphate + glycerol teichoic acid (n=45), linked, glucose substituted  (cytosol)

18. methionyl aminopeptidase (rxn12644_c)
   H2O + ala-L-Thr-L <-> L-Alanine + L-Threonine  (cytosol)
   Genes: 1598_._283_._peg_._1841 or 1598_._283_._peg_._1683

19. aminopeptidase (rxn12639_c), EC 3.4.13.18
   H2O + Ala-Gln <-> L-Alanine + L-Glutamine  (cytosol)
   Genes: 1598_._283_._peg_._1841 or 1598_._283_._peg_._1683

20. aminopeptidase (rxn12633_c), EC 3.4.13.18
   H2O + ala-L-asp-L <-> L-Alanine + L-Aspartate  (cytosol)
   Genes: 1598_._283_._peg_._1841 or 1598_._283_._peg_._1683

21. aminopeptidase (rxn12642_c), EC 3.4.13.18
   H2O + Ala-His <-> L-Alanine + L-Histidine  (cytosol)
   Genes: 1598_._283_._peg_._1841 or 1598_._283_._peg_._1683

22. methionyl aminopeptidase (rxn12636_c)
   H2O + H+ + met-L-ala-L <-> L-Alanine + L-Methionine  (cytosol)
   Genes: 1598_._283_._peg_._1841 or 1598_._283_._peg_._1683

23. aminopeptidase (rxn12635_c), EC 3.4.13.18
   H2O + Gly-Met <-> Glycine + L-Methionine  (cytosol)
   Genes: 1598_._283_._peg_._1841 or 1598_._283_._peg_._1683

24. Gly-Leu aminopeptidase (rxn12845_c), EC 3.4.11.2
   H2O + Gly-Leu <-> Glycine + L-Leucine  (cytosol)
   Genes: 1598_._283_._peg_._1841 or 1598_._283_._peg_._1683

25. Glycodeoxycholate amidohydrolase (rxn03094_c), EC 3.5.1.24
   H2O + Glycodeoxycholate <-> Glycine + Deoxycholate  (cytosol)
   Genes: 1598_._283_._peg_._1193 or 1598_._283_._peg_._2027

26. methionyl aminopeptidase (rxn12645_c)
   H2O + gly-asn-L <-> Glycine + L-Asparagine  (cytosol)
   Genes: 1598_._283_._peg_._1841 or 1598_._283_._peg_._1683

27. Taurodeoxycholate amidohydrolase (rxn03095_c), EC 3.5.1.24
   H2O + Taurodeoxycholate <-> Taurine + Deoxycholate  (cytosol)
   Genes: 1598_._283_._peg_._1193 or 1598_._283_._peg_._2027

28. thiazole phosphate synthesis (rxn09310_c)
   ATP + L-Tyrosine + L-Cysteine + 1-deoxy-D-xylulose5-phosphate -> H2O + CO2 + PPi + AMP + L-Alanine + 2 H+ + 4-Methyl-5--2-phosphoethyl-thiazole + 4-Hydroxy-benzylalcohol  (cytosol)
   Genes: 1598_._283_._peg_._353

29. O-Acylcarnitine acylhydrolase (rxn06062_c), EC 3.1.1.28
   H2O + O-Acylcarnitine <-> Carboxylic acid + H+ + Carnitine  (cytosol)
   Genes: 1598_._283_._peg_._379 or 1598_._283_._peg_._81

30. rxn07056 (rxn07056_c), EC 3.5.1.1, 3.5.1.12, 3.5.1.19
   H2O + Amide <-> NH3 + Carboxylic acid  (cytosol)
   Genes: 1598_._283_._peg_._144

31. palmitoyl-lipoteichoic acid synthesis (n=24), linked, glucose substituted (rxn10298_c), EC 2.4.1.52
   24 UDP-glucose + Palmitoyllipoteichoic acid (n=24), linked, unsubstituted <-> 24 UDP + Palmitoyllipoteichoic acid (n=24), linked, glucose substituted  (cytosol)
   Genes: 1598_._283_._peg_._1378

32. [Acyl-carrier-protein] acetyltransferase (rxn05457_c)
   CoA + Myristoyl-ACP <-> Myristoyl-CoA + ACP  (cytosol)
   Genes: 1598_._283_._peg_._1543

33. stearyl-ACP:[acyl-carrier-protein] transferase (rxn05459_c), EC 2.3.1.3
   CoA + H+ + Octodecanoyl-ACP <-> strcoa + ACP  (cytosol)
   Genes: 1598_._283_._peg_._1543

34. 13-methyl-tetra-decanoyl-ACP:[acyl-carrier-protein] transferase (rxn05453_c), EC 2.3.1.0
   CoA + 2 H+ + 13-methyl-tetra-decanoyl-ACP <-> fa3coa + ACP  (cytosol)
   Genes: 1598_._283_._peg_._1543

35. 2-methylbutanoyl-CoA:[acyl-carrier-protein] transferase (rxn05358_c), EC 2.3.1.0
   2-Methylbutyryl-CoA + ACP <-> CoA + H+ + 2-methylbutyryl-ACP  (cytosol)
   Genes: 1598_._283_._peg_._1543

36. 4-methyl-3-oxo-hexanoyl-ACP:malonyl-[acyl-carrier-protein] C-acyltransferase (decarboxylating) (rxn05359_c), EC 2.3.1.0
   Malonyl-acyl-carrierprotein- + 2-methylbutyryl-ACP -> CO2 + ACP + 4-methyl-3-oxo-hexanoyl-ACP  (cytosol)
   Genes: 1598_._283_._peg_._1540 and 1598_._283_._peg_._1545

37. 2-methylpropionyl-CoA:[acyl-carrier-protein] transferase (rxn05408_c), EC 2.3.1.0
   Isobutyryl-CoA + ACP <-> CoA + H+ + isobutyryl-ACP  (cytosol)
   Genes: 1598_._283_._peg_._1543

38. 2-methylpropionyl-ACP:malonyl-[acyl-carrier-protein] C-acyltransferase (decarboxylating) (rxn05409_c), EC 2.3.1.0
   Malonyl-acyl-carrierprotein- + isobutyryl-ACP -> CO2 + ACP + 4-methyl-3-oxo-pentanoyl-ACP  (cytosol)
   Genes: 1598_._283_._peg_._1540 and 1598_._283_._peg_._1545

39. 14-methyl-hexa-decanoyl-ACP:[acyl-carrier-protein] transferase (rxn05452_c), EC 2.3.1.0
   CoA + 2 H+ + 14-methyl-hexa-decanoyl-ACP <-> fa12coa + ACP  (cytosol)
   Genes: 1598_._283_._peg_._1543

40. anteisoheptadecanoyl-glycerol-3-phosphate O-acyltransferase (rxn10206_c), EC 2.3.1.15
   Glycerol-3-phosphate + fa12coa -> CoA + 1-anteisoheptadecanoyl-sn-glycerol 3-phosphate  (cytosol)

41. anteisoheptadecanoyl-1-acylglycerol-3-phosphate O-acyltransferase (rxn10215_c), EC 2.3.1.51
   fa12coa + 1-anteisoheptadecanoyl-sn-glycerol 3-phosphate -> CoA + H+ + 1,2-dianteisoheptadecanoyl-sn-glycerol 3-phosphate  (cytosol)

42. anteisoheptadecanoyl-Diacylglycerol kinase (rxn10254_c), EC 2.7.1.107
   ATP + 1,2-Dianteisoheptadecanoyl-sn-glycerol <-> ADP + 1,2-dianteisoheptadecanoyl-sn-glycerol 3-phosphate  (cytosol)
   Genes: 1598_._283_._peg_._137

43. anteisoheptadecanoyl-phosphatidate cytidylyltransferase (rxn10221_c), EC 2.7.7.41
   CTP + 1,2-dianteisoheptadecanoyl-sn-glycerol 3-phosphate <-> PPi + H+ + CDP-1,2-dianteisoheptadecanoylglycerol  (cytosol)
   Genes: 1598_._283_._peg_._179

44. anteisoheptadecanoyl-CDPdiacylglycerol:sn-glycerol-3-phosphate 3-phosphatidyltransferase (rxn10260_c), EC 2.7.8.5
   Glycerol-3-phosphate + CDP-1,2-dianteisoheptadecanoylglycerol <-> CMP + Dianteisoheptadecanoylphosphatidylglycerophosphate  (cytosol)
   Genes: 1598_._283_._peg_._769

45. anteisoheptadecanoyl-Phosphatidylglycerophosphate phosphohydrolase (rxn10266_c), EC 3.1.3.27
   H2O + Dianteisoheptadecanoylphosphatidylglycerophosphate -> Phosphate + H+ + Dianteisoheptadecanoylphosphatidylglycerol  (cytosol)

46. anteisoheptadecanoyl-cardiolipin synthase (rxn10338_c)
   2 Dianteisoheptadecanoylphosphatidylglycerol -> Glycerol + Anteisoheptadecanoylcardiolipin (B. subtilis)  (cytosol)

47. Glycerophosphodiester phosphodiesterase (Glycerophosphoglycerol) (rxn08669_c), EC 3.1.4.46
   H2O + Glycerophosphoglycerol <-> H+ + Glycerol-3-phosphate + Glycerol  (cytosol)
   Genes: 1598_._283_._peg_._514

48. isopentadecanoyl-CDPdiacylglycerol:sn-glycerol-3-phosphate 3-phosphatidyltransferase (rxn10262_c), EC 2.7.8.5
   Glycerol-3-phosphate + CDP-1,2-diisopentadecanoylglycerol <-> CMP + Diisopentadecanoylphosphatidylglycerophosphate  (cytosol)
   Genes: 1598_._283_._peg_._769

49. anteisopentadecanoyl-CDPdiacylglycerol:sn-glycerol-3-phosphate 3-phosphatidyltransferase (rxn10263_c), EC 2.7.8.5
   Glycerol-3-phosphate + CDP-1,2-dianteisopentadecanoylglycerol <-> CMP + Dianteisopentadecanoylphosphatidylglycerophosphate  (cytosol)
   Genes: 1598_._283_._peg_._769

50. Phosphatidylglycerol synthase (n-C16:0) (rxn09111_c), EC 2.7.8.5
   Glycerol-3-phosphate + CDP-1,2-dihexadecanoylglycerol <-> CMP + Phosphatidylglycerophosphate dihexadecanoyl  (cytosol)
   Genes: 1598_._283_._peg_._769

51. Phosphatidylglycerol synthase (n-C18:1) (rxn09114_c), EC 2.7.8.5
   Glycerol-3-phosphate + CDP-1,2-dioctadec-11-enoylglycerol <-> CMP + Phosphatidylglycerophosphate dioctadec-11-enoyl  (cytosol)
   Genes: 1598_._283_._peg_._769

52. isohexadecanoyl-CDPdiacylglycerol:sn-glycerol-3-phosphate 3-phosphatidyltransferase (rxn10264_c), EC 2.7.8.5
   Glycerol-3-phosphate + CDP-1,2-diisohexadecanoylglycerol <-> CMP + Diisohexadecanoylphosphatidylglycerophosphate  (cytosol)
   Genes: 1598_._283_._peg_._769

53. Phosphatidylglycerol synthase (n-C18:0) (rxn09113_c), EC 2.7.8.5
   Glycerol-3-phosphate + CDP-1,2-dioctadecanoylglycerol <-> CMP + Phosphatidylglycerophosphate dioctadecanoyl  (cytosol)
   Genes: 1598_._283_._peg_._769

54. Phosphatidylglycerol synthase (n-C14:1) (rxn09110_c), EC 2.7.8.5
   Glycerol-3-phosphate + CDP-1,2-ditetradec-7-enoylglycerol <-> CMP + Phosphatidylglycerophosphate ditetradec-7-enoyl  (cytosol)
   Genes: 1598_._283_._peg_._769

55. Phosphatidylglycerol synthase (n-C14:0) (rxn09109_c), EC 2.7.8.5
   Glycerol-3-phosphate + CDP-1,2-ditetradecanoylglycerol <-> CMP + Phosphatidylglycerophosphate ditetradecanoyl  (cytosol)
   Genes: 1598_._283_._peg_._769

56. isoheptadecanoyl-CDPdiacylglycerol:sn-glycerol-3-phosphate 3-phosphatidyltransferase (rxn10259_c), EC 2.7.8.5
   Glycerol-3-phosphate + CDP-1,2-diisoheptadecanoylglycerol <-> CMP + Diisoheptadecanoylphosphatidylglycerophosphate  (cytosol)
   Genes: 1598_._283_._peg_._769

57. isoheptadecanoyl-Phosphatidylglycerophosphate phosphohydrolase (rxn10265_c), EC 3.1.3.27
   H2O + Diisoheptadecanoylphosphatidylglycerophosphate -> Phosphate + H+ + Diisoheptadecanoylphosphatidylglycerol  (cytosol)

58. isoheptadecanoyl-cardiolipin synthase (rxn10337_c)
   2 Diisoheptadecanoylphosphatidylglycerol -> Glycerol + Isoheptadecanoylcardiolipin (B. subtilis)  (cytosol)

59. isotetradecanoyl-CDPdiacylglycerol:sn-glycerol-3-phosphate 3-phosphatidyltransferase (rxn10261_c), EC 2.7.8.5
   Glycerol-3-phosphate + CDP-1,2-diisotetradecanoylglycerol <-> CMP + Diisotetradecanoylphosphatidylglycerophosphate  (cytosol)
   Genes: 1598_._283_._peg_._769

60. Phosphatidylglycerol synthase (n-C12:0) (rxn09108_c), EC 2.7.8.5
   Glycerol-3-phosphate + CDP-1,2-didodecanoylglycerol <-> CMP + Phosphatidylglycerophosphate didodecanoyl  (cytosol)
   Genes: 1598_._283_._peg_._769

61. Phosphatidylglycerol synthase (n-C16:1) (rxn09112_c), EC 2.7.8.5
   Glycerol-3-phosphate + CDP-1,2-dihexadec-9-enoylglycerol <-> CMP + Phosphatidylglycerophosphate dihexadec-9-enoyl  (cytosol)
   Genes: 1598_._283_._peg_._769

62. isoheptadecanoyl-glycerol-3-phosphate O-acyltransferase (rxn10205_c), EC 2.3.1.15
   Glycerol-3-phosphate + fa11coa -> CoA + 1-isoheptadecanoyl-sn-glycerol 3-phosphate  (cytosol)

63. isoheptadecanoyl-1-acylglycerol-3-phosphate O-acyltransferase (rxn10214_c), EC 2.3.1.51
   fa11coa + 1-isoheptadecanoyl-sn-glycerol 3-phosphate -> CoA + H+ + 1,2-diisoheptadecanoyl-sn-glycerol 3-phosphate  (cytosol)

64. isoheptadecanoyl-Diacylglycerol kinase (rxn10253_c), EC 2.7.1.107
   ATP + 1,2-Diisoheptadecanoyl-sn-glycerol <-> ADP + 1,2-diisoheptadecanoyl-sn-glycerol 3-phosphate  (cytosol)
   Genes: 1598_._283_._peg_._137

65. isoheptadecanoyl-phosphatidate cytidylyltransferase (rxn10220_c), EC 2.7.7.41
   CTP + 1,2-diisoheptadecanoyl-sn-glycerol 3-phosphate <-> PPi + H+ + CDP-1,2-diisoheptadecanoylglycerol  (cytosol)
   Genes: 1598_._283_._peg_._179

66. isoheptadecanoyl-CDPdiacylglycerol-serine O-phosphatidyltransferase (rxn10226_c), EC 2.7.8.8
   L-Serine + CDP-1,2-diisoheptadecanoylglycerol -> CMP + 2 H+ + Diisoheptadecanoylphosphatidylserine  (cytosol)

67. isoheptadecanoyl-phosphatidylserine decarboxylase (rxn10232_c), EC 4.1.1.65
   2 H+ + Diisoheptadecanoylphosphatidylserine -> CO2 + Diisoheptadecanoylphosphatidylethanolamine  (cytosol)

68. Lysophospholipase L1 (2-acylglycerophosphotidate, n-C18:0) (periplasm) (rxn08801_c), EC 3.1.1.5
   H+ + Glycerol-3-phosphate + ocdca -> H2O + 1-octadecanoyl-sn-glycerol 3-phosphate  (cytosol)

69. Phospholipase A2 (phosphatidate, n-C18:0) (periplasm) (rxn09149_c), EC 3.1.1.4
   2 H+ + ocdca + 1-octadecanoyl-sn-glycerol 3-phosphate -> H2O + 1,2-dioctadecanoyl-sn-glycerol 3-phosphate  (cytosol)

70. CDP-diacylglycerol synthetase (n-C18:0) (rxn08311_c), EC 2.7.7.41
   CTP + 1,2-dioctadecanoyl-sn-glycerol 3-phosphate <-> PPi + H+ + CDP-1,2-dioctadecanoylglycerol  (cytosol)
   Genes: 1598_._283_._peg_._179

71. diacylglycerol kinase (n-C18:0) (rxn08299_c), EC 2.7.1.107
   ATP + 1,2-Diacyl-sn-glycerol dioctadecanoyl <-> ADP + 1,2-dioctadecanoyl-sn-glycerol 3-phosphate  (cytosol)
   Genes: 1598_._283_._peg_._137

72. anteisoheptadecanoyl-CDPdiacylglycerol-serine O-phosphatidyltransferase (rxn10227_c), EC 2.7.8.8
   L-Serine + CDP-1,2-dianteisoheptadecanoylglycerol -> CMP + 2 H+ + Dianteisoheptadecanoylphosphatidylserine  (cytosol)

73. anteisoheptadecanoyl-phosphatidylserine decarboxylase (rxn10233_c), EC 4.1.1.65
   2 H+ + Dianteisoheptadecanoylphosphatidylserine -> CO2 + Dianteisoheptadecanoylphosphatidylethanolamine  (cytosol)

74. 12-methyl-tetra-decanoyl-ACP:[acyl-carrier-protein] transferase (rxn05451_c), EC 2.3.1.0
   CoA + 2 H+ + 12-methyl-tetra-decanoyl-ACP <-> fa4coa + ACP  (cytosol)
   Genes: 1598_._283_._peg_._1543

75. 12-methyl-tridecanoyl-ACP:[acyl-carrier-protein] transferase (rxn05455_c), EC 2.3.1.0
   CoA + 2 H+ + 12-methyl-tridecanoyl-ACP <-> fa1coa + ACP  (cytosol)
   Genes: 1598_._283_._peg_._1543

76. 15-methyl-hexa-decanoyl-ACP:[acyl-carrier-protein] transferase (rxn05454_c), EC 2.3.1.0
   CoA + 2 H+ + 15-methyl-hexa-decanoyl-ACP <-> fa11coa + ACP  (cytosol)
   Genes: 1598_._283_._peg_._1543

77. 14-methyl-pentadecanoyl-ACP:[acyl-carrier-protein] transferase (rxn05456_c), EC 2.3.1.0
   CoA + 2 H+ + 14-methyl-pentadecanoyl-ACP <-> fa6coa + ACP  (cytosol)
   Genes: 1598_._283_._peg_._1543

78. 3-methylbutanoyl-CoA:[acyl-carrier-protein] transferase (rxn05383_c), EC 2.3.1.0
   Isovaleryl-CoA + ACP <-> CoA + H+ + isovaleryl-ACP  (cytosol)
   Genes: 1598_._283_._peg_._1543

79. 3-methylbutanoyl-ACP:malonyl-[acyl-carrier-protein] C-acyltransferase (decarboxylating) (rxn05384_c), EC 2.3.1.0
   Malonyl-acyl-carrierprotein- + isovaleryl-ACP -> CO2 + ACP + 5-methyl-3-oxo-hexanoyl-ACP  (cytosol)
   Genes: 1598_._283_._peg_._1540 and 1598_._283_._peg_._1545

80. 5-methyl-3-oxo-hexanoyl-ACP:NADP+ oxidoreductase (rxn05385_c), EC 1.1.1.0
   NADPH + H+ + 5-methyl-3-oxo-hexanoyl-ACP -> NADP + 5-methyl-3-hydroxy-hexanoyl-ACP  (cytosol)

81. 5-methyl-3-hydroxy-hexanoyl-ACP hydro-lyase (rxn05386_c), EC 4.2.1.0
   5-methyl-3-hydroxy-hexanoyl-ACP -> H2O + 5-methyl-trans-hex-2-enoyl-ACP  (cytosol)

82. 5-methyl-trans-hex-2-enoyl-ACP:NAD+ oxidoreductase (A-specific) (rxn05439_c), EC 1.3.1.0
   NADH + H+ + 5-methyl-trans-hex-2-enoyl-ACP -> NAD + 5-methyl-hexanoyl-ACP  (cytosol)
   Genes: 1598_._283_._peg_._1551

83. 5-methyl-hexanoyl-ACP:malonyl-[acyl-carrier-protein] C-acyltransferase (decarboxylating) (rxn05388_c), EC 2.3.1.0
   Malonyl-acyl-carrierprotein- + 5-methyl-hexanoyl-ACP -> CO2 + ACP + 7-methyl-3-oxo-octanoyl-ACP  (cytosol)
   Genes: 1598_._283_._peg_._1540 and 1598_._283_._peg_._1545

84. 7-methyl-3-oxo-octanoyl-ACP:NADP+ oxidoreductase (rxn05389_c), EC 1.1.1.0
   NADPH + H+ + 7-methyl-3-oxo-octanoyl-ACP -> NADP + 7-methyl-3-hydroxy-octanoyl-ACP  (cytosol)

85. 7-methyl-3-hydroxy-octanoyl-ACP hydro-lyase (rxn05390_c), EC 4.2.1.0
   7-methyl-3-hydroxy-octanoyl-ACP -> H2O + 7-methyl-trans-oct-2-enoyl-ACP  (cytosol)

86. 7-methyl-trans-oct-2-enoyl-ACP:NAD+ oxidoreductase (A-specific) (rxn05440_c), EC 1.3.1.0
   NADH + H+ + 7-methyl-trans-oct-2-enoyl-ACP -> NAD + 7-methyl-octanoyl-ACP  (cytosol)
   Genes: 1598_._283_._peg_._1551

87. 7-methyl-octanoyl-ACP:malonyl-[acyl-carrier-protein] C-acyltransferase (decarboxylating) (rxn05392_c), EC 2.3.1.0
   Malonyl-acyl-carrierprotein- + 7-methyl-octanoyl-ACP -> CO2 + ACP + 9-methyl-3-oxo-decanoyl-ACP  (cytosol)
   Genes: 1598_._283_._peg_._1540 and 1598_._283_._peg_._1545

88. 9-methyl-3-oxo-decanoyl-ACP:NADP+ oxidoreductase (rxn05393_c), EC 1.1.1.0
   NADPH + H+ + 9-methyl-3-oxo-decanoyl-ACP -> NADP + 9-methyl-3-hydroxy-decanoyl-ACP  (cytosol)

89. 9-methyl-3-hydroxy-decanoyl-ACP hydro-lyase (rxn05394_c), EC 4.2.1.0
   9-methyl-3-hydroxy-decanoyl-ACP -> H2O + 9-methyl-trans-dec-2-enoyl-ACP  (cytosol)

90. 9-methyl-trans-dec-2-enoyl-ACP:NAD+ oxidoreductase (A-specific) (rxn05441_c), EC 1.3.1.0
   NADH + H+ + 9-methyl-trans-dec-2-enoyl-ACP -> NAD + 9-methyl-decanoyl-ACP  (cytosol)
   Genes: 1598_._283_._peg_._1551

91. 9-methyl-decanoyl-ACP:malonyl-[acyl-carrier-protein] C-acyltransferase (decarboxylating) (rxn05396_c), EC 2.3.1.0
   Malonyl-acyl-carrierprotein- + 9-methyl-decanoyl-ACP -> CO2 + ACP + 11-methyl-3-oxo-dodecanoyl-ACP  (cytosol)
   Genes: 1598_._283_._peg_._1540 and 1598_._283_._peg_._1545

92. 11-methyl-3-oxo-dodecanoyl-ACP:NADP+ oxidoreductase (rxn05397_c), EC 1.1.1.0
   NADPH + H+ + 11-methyl-3-oxo-dodecanoyl-ACP -> NADP + 11-methyl-3-hydroxy-dodecanoyl-ACP  (cytosol)

93. 11-methyl-3-hydroxy-dodecanoyl-ACP hydro-lyase (rxn05398_c), EC 4.2.1.0
   11-methyl-3-hydroxy-dodecanoyl-ACP -> H2O + 11-methyl-trans-dodec-2-enoyl-ACP  (cytosol)

94. 11-methyl-trans-dodec-2-enoyl-ACP:NAD+ oxidoreductase (A-specific) (rxn05442_c), EC 1.3.1.0
   NADH + H+ + 11-methyl-trans-dodec-2-enoyl-ACP -> NAD + 11-methyl-dodecanoyl-ACP  (cytosol)
   Genes: 1598_._283_._peg_._1551

95. 11-methyl-dodecanoyl-ACP:malonyl-[acyl-carrier-protein] C-acyltransferase (decarboxylating) (rxn05400_c), EC 2.3.1.0
   Malonyl-acyl-carrierprotein- + 11-methyl-dodecanoyl-ACP -> CO2 + ACP + 13-methyl-3-oxo-tetra-decanoyl-ACP  (cytosol)
   Genes: 1598_._283_._peg_._1540 and 1598_._283_._peg_._1545

96. 13-methyl-3-oxo-tetra-decanoyl-ACP:NADP+ oxidoreductase (rxn05401_c), EC 1.1.1.0
   NADPH + H+ + 13-methyl-3-oxo-tetra-decanoyl-ACP -> NADP + 13-methyl-3-hydroxy-tetra-decanoyl-ACP  (cytosol)

97. 13-methyl-3-hydroxy-tetra-decanoyl-ACP hydro-lyase (rxn05402_c), EC 4.2.1.0
   13-methyl-3-hydroxy-tetra-decanoyl-ACP -> H2O + 13-methyl-trans-tetra-dec-2-enoyl-ACP  (cytosol)

98. 13-methyl-trans-tetra-dec-2-enoyl-ACP:NAD+ oxidoreductase (A-specific) (rxn05443_c), EC 1.3.1.0
   NADH + H+ + 13-methyl-trans-tetra-dec-2-enoyl-ACP -> NAD + 13-methyl-tetra-decanoyl-ACP  (cytosol)
   Genes: 1598_._283_._peg_._1551

99. 13-methyl-tetra-decanoyl-ACP:malonyl-[acyl-carrier-protein] C-acyltransferase (decarboxylating) (rxn05404_c), EC 2.3.1.0
   Malonyl-acyl-carrierprotein- + 13-methyl-tetra-decanoyl-ACP -> CO2 + ACP + 15-methyl-3-oxo-hexa-decanoyl-ACP  (cytosol)
   Genes: 1598_._283_._peg_._1540 and 1598_._283_._peg_._1545

100. 15-methyl-3-oxo-hexa-decanoyl-ACP:NADP+ oxidoreductase (rxn05405_c), EC 1.1.1.0
   NADPH + H+ + 15-methyl-3-oxo-hexa-decanoyl-ACP -> NADP + 15-methyl-3-hydroxy-hexa-decanoyl-ACP  (cytosol)

101. 15-methyl-3-hydroxy-hexa-decanoyl-ACP hydro-lyase (rxn05406_c), EC 4.2.1.0
   15-methyl-3-hydroxy-hexa-decanoyl-ACP -> H2O + 15-methyl-trans-hexa-dec-2-enoyl-ACP  (cytosol)

102. 15-methyl-trans-hexa-dec-2-enoyl-ACP:NAD+ oxidoreductase (A-specific) (rxn05444_c), EC 1.3.1.0
   NADH + H+ + 15-methyl-trans-hexa-dec-2-enoyl-ACP -> NAD + 15-methyl-hexa-decanoyl-ACP  (cytosol)
   Genes: 1598_._283_._peg_._1551

103. 4-methyl-3-oxo-hexanoyl-ACP:NADP+ oxidoreductase (rxn05360_c), EC 1.1.1.0
   NADPH + H+ + 4-methyl-3-oxo-hexanoyl-ACP -> NADP + 4-methyl-3-hydroxy-hexanoyl-ACP  (cytosol)

104. 4-methyl-3-hydroxy-hexanoyl-ACP hydro-lyase (rxn05361_c), EC 4.2.1.0
   4-methyl-3-hydroxy-hexanoyl-ACP -> H2O + 4-methyl-trans-hex-2-enoyl-ACP  (cytosol)

105. 4-methyl-trans-hex-2-enoyl-ACP:NAD+ oxidoreductase (A-specific) (rxn05433_c), EC 1.3.1.0
   NADH + H+ + 4-methyl-trans-hex-2-enoyl-ACP -> NAD + 4-methyl-hexanoyl-ACP  (cytosol)
   Genes: 1598_._283_._peg_._1551

106. 4-methyl-hexanoyl-ACP:malonyl-[acyl-carrier-protein] C-acyltransferase (decarboxylating) (rxn05363_c), EC 2.3.1.0
   Malonyl-acyl-carrierprotein- + 4-methyl-hexanoyl-ACP -> CO2 + ACP + 6-methyl-3-oxo-octanoyl-ACP  (cytosol)
   Genes: 1598_._283_._peg_._1540 and 1598_._283_._peg_._1545

107. 6-methyl-3-oxo-octanoyl-ACP:NADP+ oxidoreductase (rxn05364_c), EC 1.1.1.0
   NADPH + H+ + 6-methyl-3-oxo-octanoyl-ACP -> NADP + 6-methyl-3-hydroxy-octanoyl-ACP  (cytosol)

108. 6-methyl-3-hydroxy-octanoyl-ACP hydro-lyase (rxn05365_c), EC 4.2.1.0
   6-methyl-3-hydroxy-octanoyl-ACP -> H2O + 6-methyl-trans-oct-2-enoyl-ACP  (cytosol)

109. 6-methyl-trans-oct-2-enoyl-ACP:NAD+ oxidoreductase (A-specific) (rxn05434_c), EC 1.3.1.0
   NADH + H+ + 6-methyl-trans-oct-2-enoyl-ACP -> NAD + 6-methyl-octanoyl-ACP  (cytosol)
   Genes: 1598_._283_._peg_._1551

110. 6-methyl-octanoyl-ACP:malonyl-[acyl-carrier-protein] C-acyltransferase (decarboxylating) (rxn05367_c), EC 2.3.1.0
   Malonyl-acyl-carrierprotein- + 6-methyl-octanoyl-ACP -> CO2 + ACP + 8-methyl-3-oxo-decanoyl-ACP  (cytosol)
   Genes: 1598_._283_._peg_._1540 and 1598_._283_._peg_._1545

111. 8-methyl-3-oxo-decanoyl-ACP:NADP+ oxidoreductase (rxn05368_c), EC 1.1.1.0
   NADPH + H+ + 8-methyl-3-oxo-decanoyl-ACP -> NADP + 8-methyl-3-hydroxy-decanoyl-ACP  (cytosol)

112. 8-methyl-3-hydroxy-decanoyl-ACP hydro-lyase (rxn05369_c), EC 4.2.1.0
   8-methyl-3-hydroxy-decanoyl-ACP -> H2O + 8-methyl-trans-dec-2-enoyl-ACP  (cytosol)

113. 8-methyl-trans-dec-2-enoyl-ACP:NAD+ oxidoreductase (A-specific) (rxn05435_c), EC 1.3.1.0
   NADH + H+ + 8-methyl-trans-dec-2-enoyl-ACP -> NAD + 8-methyl-decanoyl-ACP  (cytosol)
   Genes: 1598_._283_._peg_._1551

114. 8-methyl-decanoyl-ACP:malonyl-[acyl-carrier-protein] C-acyltransferase (decarboxylating) (rxn05371_c), EC 2.3.1.0
   Malonyl-acyl-carrierprotein- + 8-methyl-decanoyl-ACP -> CO2 + ACP + 10-methyl-3-oxo-dodecanoyl-ACP  (cytosol)
   Genes: 1598_._283_._peg_._1540 and 1598_._283_._peg_._1545

115. 10-methyl-3-oxo-dodecanoyl-ACP:NADP+ oxidoreductase (rxn05372_c), EC 1.1.1.0
   NADPH + H+ + 10-methyl-3-oxo-dodecanoyl-ACP -> NADP + 10-methyl-3-hydroxy-dodecanoyl-ACP  (cytosol)

116. 10-methyl-3-hydroxy-dodecanoyl-ACP hydro-lyase (rxn05373_c), EC 4.2.1.0
   10-methyl-3-hydroxy-dodecanoyl-ACP -> H2O + 10-methyl-trans-dodec-2-enoyl-ACP  (cytosol)

117. 10-methyl-trans-dodec-2-enoyl-ACP:NAD+ oxidoreductase (A-specific) (rxn05436_c), EC 1.3.1.0
   NADH + H+ + 10-methyl-trans-dodec-2-enoyl-ACP -> NAD + 10-methyl-dodecanoyl-ACP  (cytosol)
   Genes: 1598_._283_._peg_._1551

118. 10-methyl-dodecanoyl-ACP:malonyl-[acyl-carrier-protein] C-acyltransferase (decarboxylating) (rxn05375_c), EC 2.3.1.0
   Malonyl-acyl-carrierprotein- + 10-methyl-dodecanoyl-ACP -> CO2 + ACP + 12-methyl-3-oxo-tetra-decanoyl-ACP  (cytosol)
   Genes: 1598_._283_._peg_._1540 and 1598_._283_._peg_._1545

119. 12-methyl-3-oxo-tetra-decanoyl-ACP:NADP+ oxidoreductase (rxn05376_c), EC 1.1.1.0
   NADPH + H+ + 12-methyl-3-oxo-tetra-decanoyl-ACP -> NADP + 12-methyl-3-hydroxy-tetra-decanoyl-ACP  (cytosol)

120. 12-methyl-3-hydroxy-tetra-decanoyl-ACP hydro-lyase (rxn05377_c), EC 4.2.1.0
   12-methyl-3-hydroxy-tetra-decanoyl-ACP -> H2O + 12-methyl-trans-tetra-dec-2-enoyl-ACP  (cytosol)

121. 12-methyl-trans-tetra-dec-2-enoyl-ACP:NAD+ oxidoreductase (A-specific) (rxn05437_c), EC 1.3.1.0
   NADH + H+ + 12-methyl-trans-tetra-dec-2-enoyl-ACP -> NAD + 12-methyl-tetra-decanoyl-ACP  (cytosol)
   Genes: 1598_._283_._peg_._1551

122. 12-methyl-tetra-decanoyl-ACP:malonyl-[acyl-carrier-protein] C-acyltransferase (decarboxylating) (rxn05379_c), EC 2.3.1.0
   Malonyl-acyl-carrierprotein- + 12-methyl-tetra-decanoyl-ACP -> CO2 + ACP + 14-methyl-3-oxo-hexa-decanoyl-ACP  (cytosol)
   Genes: 1598_._283_._peg_._1540 and 1598_._283_._peg_._1545

123. 14-methyl-3-oxo-hexa-decanoyl-ACP:NADP+ oxidoreductase (rxn05380_c), EC 1.1.1.0
   NADPH + H+ + 14-methyl-3-oxo-hexa-decanoyl-ACP -> NADP + 14-methyl-3-hydroxy-hexa-decanoyl-ACP  (cytosol)

124. 14-methyl-3-hydroxy-hexa-decanoyl-ACP hydro-lyase (rxn05381_c), EC 4.2.1.0
   14-methyl-3-hydroxy-hexa-decanoyl-ACP -> H2O + 14-methyl-trans-hexa-dec-2-enoyl-ACP  (cytosol)

125. 14-methyl-trans-hexa-dec-2-enoyl-ACP:NAD+ oxidoreductase (A-specific) (rxn05438_c), EC 1.3.1.0
   NADH + H+ + 14-methyl-trans-hexa-dec-2-enoyl-ACP -> NAD + 14-methyl-hexa-decanoyl-ACP  (cytosol)
   Genes: 1598_._283_._peg_._1551

126. DNA replication (rxn13783_c)
   -> DNA replication  (cytosol)
   Genes: (1598_._283_._peg_._1320 or 1598_._283_._peg_._1321) and 1598_._283_._peg_._110 and 1598_._283_._peg_._119 and 1598_._283_._peg_._1190 and 1598_._283_._peg_._120 and 1598_._283_._peg_._125 and 1598_._283_._peg_._1314 and 1598_._283_._peg_._1698 and 1598_._283_._peg_._1713 and 1598_._283_._peg_._1981 and 1598_._283_._peg_._2100 and 1598_._283_._peg_._2102 and 1598_._283_._peg_._2103 and 1598_._283_._peg_._2106 and 1598_._283_._peg_._2107 and 1598_._283_._peg_._61 and 1598_._283_._peg_._62 and 1598_._283_._peg_._65 and 1598_._283_._peg_._933

127. ATP:guanidinoethyyl-methyl-phosphate phosphotransferase (rxn03046_c), EC 2.7.3.7
   ATP + Guanidinoethyl methyl phosphate <-> ADP + H+ + N'-Phosphoguanidinoethyl methyl phosphate  (cytosol)
   Genes: 1598_._283_._peg_._1109

128. O-Succinylbenzoyl-CoA 1,4-dihydroxy-2-naphthoate-lyase (rxn02898_c), EC 4.1.3.36
   Succinylbenzoyl-CoA -> CoA + 1-4-Dihydroxy-2-naphthoate  (cytosol)
   Genes: 1598_._283_._peg_._1277

129. ATP:D-ribose-5-phosphate 1-phosphotransferase (rxn00771_c), EC 2.7.1.18
   ATP + H+ + ribose-5-phosphate <-> ADP + Ribose 1,5-bisphosphate  (cytosol)
   Genes: 1598_._283_._peg_._697

130. isopentadecanoyl-lipoteichoic acid synthesis (n=24), linked, glucose substituted (rxn10304_c), EC 2.4.1.52
   24 UDP-glucose + Isopentadecanoyllipoteichoic acid (n=24), linked, unsubstituted <-> 24 UDP + Isopentadecanoyllipoteichoic acid (n=24), linked, glucose substituted  (cytosol)
   Genes: 1598_._283_._peg_._1378

131. rxn03463 (rxn03463_c), EC 2.4.99.8
   CMP-N-acetylneuraminate + GT1a <-> CMP + H+ + GQ1  (cytosol)
   Genes: 1598_._283_._peg_._1690

132. Lactose galactohydrolase (rxn00816_c), EC 3.2.1.108, 3.2.1.23
   H2O + LACT <-> D-Glucose + Galactose  (cytosol)
   Genes: 1598_._283_._peg_._561 or 1598_._283_._peg_._1425 or 1598_._283_._peg_._562 or 1598_._283_._peg_._1425

133. Maltodextrin glucosidase (maltopentaose) (rxn08934_c)
   H2O + Maltopentaose <-> D-Glucose + Maltotetraose  (cytosol)
   Genes: 1598_._283_._peg_._1381

134. Maltodextrin glucosidase (maltohexaose) (rxn08935_c)
   H2O + Maltohexaose <-> D-Glucose + Maltopentaose  (cytosol)
   Genes: 1598_._283_._peg_._1381

135. Maltodextrin glucosidase (maltotetraose) (rxn08933_c)
   H2O + Maltotetraose <-> D-Glucose + Amylotriose  (cytosol)
   Genes: 1598_._283_._peg_._1381

136. D-glucose aldose-ketose-isomerase (rxn00223_c), EC 5.3.1.5
   D-Glucose <-> D-Fructose  (cytosol)
   Genes: 1598_._283_._peg_._667

137. ATP:D-fructose 6-phosphotransferase (rxn00547_c), EC 2.7.1.1, 2.7.1.4
   ATP + D-Fructose <-> ADP + H+ + D-fructose-6-phosphate  (cytosol)
   Genes: 1598_._283_._peg_._419

138. ITP:D-fructose-6-phosphate 1-phosphotransferase (rxn00557_c), EC 2.7.1.11
   ITP + D-fructose-6-phosphate <-> H+ + IDP + D-fructose-1,6-bisphosphate  (cytosol)
   Genes: 1598_._283_._peg_._1873 or 1598_._283_._peg_._2026

139. UTP:D-fructose-6-phosphate 1-phosphotransferase (rxn00556_c), EC 2.7.1.11
   UTP + D-fructose-6-phosphate <-> UDP + H+ + D-fructose-1,6-bisphosphate  (cytosol)
   Genes: 1598_._283_._peg_._1873 or 1598_._283_._peg_._2026

140. ADP:D-fructose-6-phosphate 1-phosphotransferase (rxn04043_c), EC 2.7.1.146
   ADP + D-fructose-6-phosphate <-> AMP + 2 H+ + D-fructose-1,6-bisphosphate  (cytosol)
   Genes: 1598_._283_._peg_._2023 or 1598_._283_._peg_._651